One subsystem of KBase model GCF_001652465.1, a genome-scale metabolic model of Microbacterium aurantiacum: 3 reactions and 2 genes.
The model file names no subsystems; reactions are grouped by the subsystem or pathway that their identifiers have in BiGG, VMH, KEGG or MetaCyc, so a group may be only a fragment of its pathway.

1. glutamate racemase, EC 5.1.1.3
   L-Glutamate ⇌ D-Glutamate  (cytosol)
   Genes: A8L33_RS11850
   KEGG R00260

2. UDP-N-acetylmuramoyl-L-alanine:D-glutamate ligase(ADP-forming), EC 6.3.2.9
   ATP + D-Glutamate + UDP-N-acetylmuramoyl-L-alanine → ADP + Phosphate + H+ + UDP-N-acetylmuramoyl-L-alanyl-D-glutamate  (cytosol)
   Genes: A8L33_RS09155
   KEGG R02783

3. UDP-N-acetylmuramate:L-alanine ligase (ADP-forming), EC 6.3.2.8
   ATP + L-Alanine + UDP-MurNAc → ADP + Phosphate + H+ + UDP-N-acetylmuramoyl-L-alanine  (cytosol)
   KEGG R03193

Subsystem: D-Glutamine and D-glutamate metabolism